One subsystem of 100134.0 (lanl/friendlyNets), a genome-scale metabolic model of Anaerocolumna xylanovorans: 4 reactions and 7 genes.
The model file names no subsystems; reactions are grouped by the subsystem or pathway that their identifiers have in BiGG, VMH, KEGG or MetaCyc, so a group may be only a fragment of its pathway.

1. (R,R)-tartrate hydro-lyase (oxaloacetate-forming), EC 4.2.1.32
   Tartrate → H2O + Oxaloacetate  (cytosol)
   Genes: SHO54278.1 or SHO54277.1

2. hydrogen-peroxide:hydrogen-peroxide oxidoreductase, EC 1.11.1.21, 1.11.1.6
   2 H2O + O2 → 2 H2O2  (cytosol)
   Genes: SHO44712.1

3. 4-hydroxy-2-oxoglutarate glyoxylate-lyase (pyruvate-forming), EC 4.1.3.16, 4.1.3.42
   4-Hydroxy-2-oxoglutarate ⇌ Pyruvate + Glyoxalate  (cytosol)
   Genes: (SHO50633.1 or SHO53789.1) and (SHO50633.1 or SHO53789.1)

4. 2-Phosphoglycolate phosphohydrolase, EC 3.1.3.18
   2-Phosphoglycolate + H2O → Glycolate + Phosphate  (cytosol)
   Genes: SHO46150.1 or SHO49187.1

Genes: SHO54278.1, SHO54277.1, SHO44712.1, SHO50633.1, SHO53789.1, SHO46150.1, SHO49187.1

Subsystem: Glyoxylate and dicarboxylate metabolism